AGORA2 Clostridium sp SS2 1: Phenylalanine metabolism
Organism: Clostridium sp SS2 1
11 reactions and 15 genes.

reaction | equation | compartment | EC | gene rule | PMID
DDPA: 3-deoxy-D-arabino-heptulosonate 7-phosphate synthetase | D-Erythrose 4-phosphate + H2O + Phosphoenolpyruvate -> 2-Dehydro-3-deoxy-D-arabino-heptonate 7-phosphate + phosphate | cytosol | 4.1.2.15 | 411484.7.peg.1223 and 411484.7.peg.81 | -
DHQS: 3-dehydroquinate synthase | 2-Dehydro-3-deoxy-D-arabino-heptonate 7-phosphate -> 3-Dehydroquinate + phosphate | cytosol | 4.2.3.4 | 411484.7.peg.611 | -
DHQTi: 3-dehydroquinate dehydratase, irreversible | 3-Dehydroquinate -> 3-Dehydroshikimate + H2O | cytosol | 4.2.1.10 | 411484.7.peg.509 | -
SHK3Dr: shikimate dehydrogenase | 3-Dehydroshikimate + H+ + NADPH <-> NADP+ + Shikimate | cytosol | 1.1.1.25 | 411484.7.peg.2316 or 411484.7.peg.511 | -
SHKK: shikimate kinase | ATP + Shikimate -> ADP + H+ + Shikimate 5-phosphate | cytosol | 2.7.1.71 | 411484.7.1867_1.peg or 411484.7.502_10_1.peg | -
PSCVT: 3-phosphoshikimate 1-carboxyvinyltransferase | Phosphoenolpyruvate + Shikimate 5-phosphate <-> 5-O-(1-Carboxyvinyl)-3-phosphoshikimate + phosphate | cytosol | 2.5.1.19 | 411484.7.938.peg | -
CHORS: chorismate synthase | 5-O-(1-Carboxyvinyl)-3-phosphoshikimate -> chorismate + phosphate | cytosol | 4.2.3.5 | 411484.7.67_9.peg | -
CHORM: chorismate mutase | chorismate -> Prephenate | cytosol | 5.4.99.5 | 411484.7.1409_10_13.peg or 411484.7.502_10_1.peg | -
LARGNAT: L-arogenate:2-oxoglutarate aminotransferase | L-Arogenate + Oxaloacetate <-> L-aspartate + Prephenate | cytosol | 2.6.1.57 | 411484.7.104_20.peg or 411484.7.105_16_21.peg or 411484.7.105_16_21.peg or 411484.7.1772_21.peg or 411484.7.691_21.peg | -
PPNDH: prephenate dehydratase | H+ + Prephenate -> CO2 + H2O + keto-phenylpyruvate | cytosol | 4.2.1.51 | 411484.7.1409_10_13.peg | -
PHETA1: Phenylalanine Transaminase | 2-Oxoglutarate + L-phenylalanine <-> L-glutamate + keto-phenylpyruvate | cytosol | 2.6.1.1, 2.6.1.42, 2.6.1.5, 2.6.1.57, 2.6.1.58, 2.6.1.9 | 411484.7.104_20.peg or 411484.7.105_16_21.peg or 411484.7.105_16_21.peg or 411484.7.1772_21.peg or 411484.7.691_21.peg | -

Genes: 411484.7.1409_10_13.peg, 411484.7.502_10_1.peg, 411484.7.67_9.peg, 411484.7.peg.1223, 411484.7.peg.81, 411484.7.peg.611, 411484.7.peg.509, 411484.7.104_20.peg, 411484.7.105_16_21.peg, 411484.7.1772_21.peg, 411484.7.691_21.peg, 411484.7.938.peg, 411484.7.peg.2316, 411484.7.peg.511, 411484.7.1867_1.peg